AGORA2 Escherichia coli KTE49: Vitamin B2 metabolism
Organism: Escherichia coli KTE49
16 reactions and 22 genes.

reaction | equation | compartment | EC | gene rule | PMID
DB4PS: 3,4-Dihydroxy-2-butanone-4-phosphate synthase | D-ribulose 5-phosphate(2-) -> 3,4-dihydroxy-2-butanone 4-phosphate + Formate + H+ | cytosol | 4.1.99.12 | 1182656.3.4123_6.peg | -
RBFSa: riboflavin synthase | 4-(1-D-Ribitylamino)-5-aminouracil + 3,4-dihydroxy-2-butanone 4-phosphate -> 6,7-Dimethyl-8-(1-D-ribityl)lumazine + 2 H2O + phosphate | cytosol | 2.5.1.9 | 1182656.3.1125_8.peg | -
RBFSb: riboflavin synthase | 2 6,7-Dimethyl-8-(1-D-ribityl)lumazine -> 4-(1-D-Ribitylamino)-5-aminouracil + Riboflavin | cytosol | 2.5.1.9 | 1182656.3.2491_10.peg | -
RBF5PT: CTP:riboflavin 5-phosphotransferase | CTP + Riboflavin <-> CDP + FMN + H+ | cytosol | - | WP_001296434.1 | -
ACP1_FMN_: Acid Phosphatase (FMN) | FMN + H2O -> phosphate + Riboflavin | cytosol | 3.1.3.2 | WP_000114256.1 | -
RBFK: Riboflavin Kinase | ATP + Riboflavin -> ADP + FMN + H+ | cytosol | 2.7.1.26 | 1182656.3.722_19_17.peg | -
FMNAT: FMN Adenylyltransferase | ATP + FMN + H+ -> FAD + Diphosphate | cytosol | 2.7.7.2 | 1182656.3.722_19_17.peg | -
FMNRx: FMN reductase | FMN + H+ + NADH -> Reduced FMN + NAD+ | cytosol | 1.5.1.29 | WP_001028098.1 or A1S7_RS16245 or WP_001179444.1 | -
DHPPDA2: diaminohydroxyphosphoribosylaminopryrimidine deaminase (25drapp) | 2,5-Diamino-6-(ribosylamino)-4-(3H)-pyrimidinone 5-phosphate + H2O + H+ -> 5-Amino-6-(5-phosphoribosylamino)uracil + Ammonium | cytosol | 3.5.4.26 | 1182656.3.1124_2_5.peg | -
APRAUR: 5-amino-6-(5-phosphoribosylamino)uracil reductase | 5-Amino-6-(5-phosphoribosylamino)uracil + H+ + NADPH -> 5-Amino-6-(5-phosphoribitylamino)uracil + NADP+ | cytosol | 1.1.1.193 | 1182656.3.1124_2_5.peg | -
PMDPHT: pyrimidine phosphatase | 5-Amino-6-(5-phosphoribitylamino)uracil + H2O -> 4-(1-D-Ribitylamino)-5-aminouracil + phosphate | cytosol | 3.1.3.- | WP_001296149.1 | -
FERO: Ferroxidase | 4 Fe2+ + 4 H+ + O2 -> 4 Fe3+ + 2 H2O | cytosol | 1.16.3.1 | A1S7_RS17350 | -
GTPCII: GTP cyclohydrolase II | GTP + 3 H2O -> 2,5-Diamino-6-hydroxy-4-(5-phosphoribosylamino)-pyrimidine + Formate + 2 H+ + Diphosphate | cytosol | 3.5.4.25 | 1182656.3.2204.peg | -
DHPPDA: diaminohydroxyphosphoribosylaminopyrimidine deaminase | 2,5-Diamino-6-hydroxy-4-(5-phosphoribosylamino)-pyrimidine + H2O + H+ -> 5-Amino-6-(5-phosphoribosylamino)uracil + Ammonium | cytosol | 3.5.4.26 | (A1S7_RS19175 and A1S7_RS19175) or (WP_001296347.1 or A1S7_RS06265) | -
GTPDPK: GTP diphosphokinase | ATP + GTP -> AMP + Guanosine 3-diphosphate 5-triphosphate + H+ | cytosol | 2.7.6.5 | A1S7_RS06850 or A1S7_RS02095 or WP_000226815.1 | -
NTD5_a: 5-Nucleotidase (dTMP) | H2O + NMN -> phosphate + N-Ribosylnicotinamide | cytosol | 3.1.3.35, 3.1.3.5, 3.1.3.89 | (A1S7_RS00355 or A1S7_RS18850) or A1S7_RS23170 | -